ethanol degradation I in Phycisphaera mikurensis
Subsystem of Phycisphaera-mikurensis (paromita98/RECONSTRUCTION-OF-GENOME-SCALE-METABOLIC-MODEL), a genome-scale metabolic model of Phycisphaera mikurensis. It holds 17 reactions.

- NAD + Ethanol <-> H+ + NADH + Acetaldehyde in the cytosol. Ethanol:NAD+ oxidoreductase (EC 1.1.1.1), no gene assigned.
- NAD + Glycerol <-> H+ + NADH + D-Glyceraldehyde in the cytosol. Glycerol:NAD+ oxidoreductase (EC 1.1.1.1), no gene assigned.
- NAD + Retinol <-> H+ + NADH + Retinal in the cytosol. Retinol:NAD+ oxidoreductase (EC 1.1.1.1), no gene assigned.
- H+ + NADH + Propanal <-> NAD + Optal in the cytosol. Propane-1,3-diol:NAD+ 1-oxidoreductase (EC 1.1.1.1), no gene assigned.
- NAD + 2-phenylethanol <-> H+ + NADH + alpha-Tolualdehyde in the cytosol. Phenylethylalcohol:NAD+ oxidoreductase (EC 1.1.1.1), no gene assigned.
- NAD + Tyrosol <-> H+ + NADH + 4-Hydroxyphenylacetaldehyde in the cytosol. 4-Hydroxyphenylethanol:NAD+ oxidoreductase (EC 1.1.1.1), no gene assigned.
- NAD + 5beta-Cholestane-3alpha,7alpha,26-triol <-> H+ + NADH + 3alpha,7alpha-Dihydroxy-5beta-cholestan-26-al in the cytosol. rxn03282 (EC 1.1.1.1), no gene assigned.
- NAD + 3,4-Dihydroxyphenylethyleneglycol <-> H+ + NADH + 3,4-Dihydroxymandelaldehyde in the cytosol. 3,4-Dihydroxyphenylethyleneglycol:NAD+ oxidoreductase (EC 1.1.1.1), no gene assigned.
- NAD + Isoamyl alcohol <-> H+ + NADH + 3-Methylbutanal in the cytosol. 3-Methylbutanol:NAD(P) oxidoreductase (EC 1.1.1.1), no gene assigned.
- NAD + 1-Naphthalenemethanol <-> H+ + NADH + 1-Naphthaldehyde in the cytosol. 1-hydroxymethylnaphthalene:NAD+ oxidoreductase (EC 1.1.1.1), no gene assigned.
- NAD + (2-Naphthyl)methanol <-> H+ + NADH + 2-Naphthaldehyde in the cytosol. (2-naphthyl)methanol:NAD+ oxidoreductase (EC 1.1.1.1), no gene assigned.
- H+ + NADH + Chloral hydrate -> H2O + NAD + Trichloroethanol in the cytosol. Trichloroethanol:NAD+ oxidoreductase (EC 1.1.1.1), no gene assigned.
- H+ + NADH + Aldophosphamide <-> NAD + Alcophosphamide in the cytosol. alcophosphamide:NAD+ oxidoreductase (EC 1.1.1.1), no gene assigned.
- NAD + 2-Phenyl-1,3-propanediol monocarbamate <-> H+ + NADH + 3-Carbamoyl-2-phenylpropionaldehyde in the cytosol. 2-phenyl-1,3-propanediol monocarbamate:NAD+ oxidoreductase (EC 1.1.1.1), no gene assigned.
- NAD + 4-Hydroxy-5-phenyltetrahydro-1,3-oxazin-2-one <-> H+ + NADH + 5-Phenyl-1,3-oxazinane-2,4-dione in the cytosol. 4-hydroxy-5-phenyltetrahydro-1,3-oxazin-2-one:NAD+ oxidoreductase (EC 1.1.1.1), no gene assigned.
- NAD + trans-3-Chloro-2-propene-1-ol <-> H+ + NADH + 3-Chloroallyl aldehyde in the cytosol. trans-3-Chloro-2-propene-1-ol:NAD+ oxidoreductase (EC 1.1.1.1), no gene assigned.
- NAD + cis-3-Chloro-2-propene-1-ol <-> H+ + NADH + cis-3-Chloroallyl aldehyde in the cytosol. cis-3-Chloro-2-propene-1-ol:NAD+ oxidoreductase (EC 1.1.1.1), no gene assigned.